One subsystem of AGORA2 Helicobacter pylori GAM260ASi, a genome-scale metabolic model of Helicobacter pylori GAM260ASi, version 2.01: 12 reactions and 11 genes.
Reactions are grouped by the subsystem they have in other AGORA2 strains.

- D-ribulose 5-phosphate(2-) => 3,4-dihydroxy-2-butanone 4-phosphate + Formate + H+ in the cytoplasm. 3,4-Dihydroxy-2-butanone-4-phosphate synthase (EC 4.1.99.12), encoded by 1159044.3.284_6.peg. MetaNetX MNXR26412.
- 4-(1-D-Ribitylamino)-5-aminouracil + 3,4-dihydroxy-2-butanone 4-phosphate => 6,7-Dimethyl-8-(1-D-ribityl)lumazine + 2 H2O + phosphate in the cytoplasm. riboflavin synthase (EC 2.5.1.9), encoded by 1159044.3.985_8.peg. MetaNetX MNXR82301.
- 2 6,7-Dimethyl-8-(1-D-ribityl)lumazine => 4-(1-D-Ribitylamino)-5-aminouracil + Riboflavin in the cytoplasm. riboflavin synthase (EC 2.5.1.9), encoded by 1159044.3.1002_10.peg. MetaNetX MNXR84099.
- ATP + Riboflavin => ADP + FMN + H+ in the cytoplasm. Riboflavin Kinase (EC 2.7.1.26), encoded by 1159044.3.1341_17_19.peg. KEGG R00549; MetaNetX MNXR103429.
- ATP + FMN + H+ => FAD + Diphosphate in the cytoplasm. FMN Adenylyltransferase (EC 2.7.7.2), encoded by 1159044.3.1341_17_19.peg. Rhea 17240; KEGG R00161; MetaNetX MNXR95501.
- 2,5-Diamino-6-(ribosylamino)-4-(3H)-pyrimidinone 5-phosphate + H2O + H+ => 5-Amino-6-(5-phosphoribosylamino)uracil + Ammonium in the cytoplasm. diaminohydroxyphosphoribosylaminopryrimidine deaminase (25drapp) (EC 3.5.4.26), encoded by 1159044.3.1129_2_5.peg.
- 5-Amino-6-(5-phosphoribosylamino)uracil + H+ + NADPH => 5-Amino-6-(5-phosphoribitylamino)uracil + NADP+ in the cytoplasm. 5-amino-6-(5-phosphoribosylamino)uracil reductase (EC 1.1.1.193), encoded by 1159044.3.1129_2_5.peg. MetaNetX MNXR745.
- 4 Fe2+ + 4 H+ + O2 => 4 Fe3+ + 2 H2O in the cytoplasm. Ferroxidase (EC 1.16.3.1), encoded by HMPREF1416_RS06400. MetaNetX MNXR2250.
- GTP + 3 H2O => 2,5-Diamino-6-hydroxy-4-(5-phosphoribosylamino)-pyrimidine + Formate + 2 H+ + Diphosphate in the cytoplasm. GTP cyclohydrolase II (EC 3.5.4.25), encoded by 1159044.3."284_6.peg or 1159044.3.287".peg. MetaNetX MNXR2835.
- 2,5-Diamino-6-hydroxy-4-(5-phosphoribosylamino)-pyrimidine + H2O + H+ => 5-Amino-6-(5-phosphoribosylamino)uracil + Ammonium in the cytoplasm. diaminohydroxyphosphoribosylaminopyrimidine deaminase (EC 3.5.4.26), encoded by HMPREF1416_RS04120 and HMPREF1416_RS04120. MetaNetX MNXR82287.
- ATP + GTP => AMP + Guanosine 3-diphosphate 5-triphosphate + H+ in the cytoplasm. GTP diphosphokinase (EC 2.7.6.5), encoded by HMPREF1416_RS08190. MetaNetX MNXR69192.
- H2O + NMN => phosphate + N-Ribosylnicotinamide in the cytoplasm. 5-Nucleotidase (dTMP) (EC 3.1.3.35, 3.1.3.5, 3.1.3.89), encoded by WP_001952749.1. MetaNetX MNXR15016.

Genes: 1159044.3.1129_2_5.peg, 1159044.3.284_6.peg, HMPREF1416_RS04120, HMPREF1416_RS06400, 1159044.3.1341_17_19.peg, 1159044.3."284_6.peg, 1159044.3.287".peg, HMPREF1416_RS08190, WP_001952749.1, 1159044.3.985_8.peg, 1159044.3.1002_10.peg

Subsystem: Vitamin B2 metabolism